a_aceti (swaldherr/dfba-microbedesign-leuven2023): Glycerolipid metabolism
Organism: Acetobacter aceti
4 reactions and 22 genes.
The model file names no subsystems; reactions are grouped by the subsystem or pathway that their identifiers have in BiGG, VMH, KEGG or MetaCyc, so a group may be only a fragment of its pathway.

- ATP + Glycerol -> ADP + H+ + Glycerol-3-phosphate in the cytosol. ATP:glycerol 3-phosphotransferase (EC 2.7.1.30), encoded by fig|435.5.peg.2429 or A0U92_10690 or fig|435.5.peg.3228 or A0U92_14190.
- NAD + Glycerol <-> NADH + H+ + D-Glyceraldehyde in the cytosol. Glycerol:NAD+ oxidoreductase (EC 1.1.1.-, 1.1.1.1, 1.1.1.21), encoded by fig|435.5.peg.1340 or A0U92_05840 or fig|435.5.peg.48 or A0U92_00205 or fig|435.5.peg.527 or A0U92_02260 or fig|435.5.peg.1821 or A0U92_07920.
- H2O + NAD + D-Glyceraldehyde -> NADH + 2 H+ + Glycerate in the cytosol. D-Glyceraldehyde:NAD+ oxidoreductase (EC 1.2.1.3), encoded by fig|435.5.peg.620 or A0U92_02670 or fig|435.5.peg.2820 or A0U92_12420 or fig|435.5.peg.3154 or A0U92_13855 or fig|435.5.peg.2833 or A0U92_12485.
- ATP + Glycerone -> ADP + H+ + Glycerone-phosphate in the cytosol. ATP:glycerone phosphotransferase (EC 2.7.1.29), encoded by fig|435.5.peg.1487 or A0U92_06455.

Genes: fig|435.5.peg.2429, A0U92_10690, fig|435.5.peg.3228, A0U92_14190, fig|435.5.peg.1340, A0U92_05840, fig|435.5.peg.48, A0U92_00205, fig|435.5.peg.527, A0U92_02260, fig|435.5.peg.1821, A0U92_07920, fig|435.5.peg.1487, A0U92_06455, fig|435.5.peg.620, A0U92_02670, fig|435.5.peg.2820, A0U92_12420, fig|435.5.peg.3154, A0U92_13855, fig|435.5.peg.2833, A0U92_12485